Alanine and aspartate metabolism in Escherichia sp. 4_1_40B
Subsystem of AGORA 1.03 Escherichia sp. 4_1_40B, a genome-scale metabolic model of Escherichia sp. 4_1_40B. It holds 10 reactions and 19 genes.

- L-alanine <-> D-alanine in the cytosol. Alanine Racemase (EC 5.1.1.1), encoded by 457401.3.peg.1021 or 457401.3.peg.3326.
- 2 D-alanine + ATP -> ADP + D-Alanyl-D-alanine + proton + hydrogenphosphate in the cytosol. D-alanine--D-alanine ligase (EC 6.3.2.4), encoded by 457401.3.peg.2290 or 457401.3.peg.3595.
- D-alanine + Flavin adenine dinucleotide oxidized + Water -> Flavin adenine dinucleotide reduced + Ammonium + pyruvate in the cytosol. D-Amino acid dehydrogenase (EC 1.4.99.1), encoded by 457401.3.peg.1022.
- N(omega)-(L-Arginino)succinate <-> L-argininium(1+) + Fumarate in the cytosol. Argininosuccinate Lyase (EC 4.3.2.1), encoded by 457401.3.peg.1059 or 457401.3.peg.4433.
- L-aspartate(1-) + ATP + L-citrulline <-> AMP + N(omega)-(L-Arginino)succinate + proton + Diphosphate in the cytosol. argininosuccinate synthase, reversible, encoded by 457401.3.peg.3014.
- L-aspartate(1-) + ATP + L-glutamine + Water -> AMP + L-asparagine + L-glutamate(1-) + proton + Diphosphate in the cytosol. Asparagine Synthase (Glutamine-Hydrolysing) (EC 6.3.5.4), encoded by 457401.3.peg.1845.
- L-asparagine + Water -> L-aspartate(1-) + Ammonium in the cytosol. L-Asparagine Amidohydrolase / Cyanoamino Acid Metabolism / Nitrogen Metabolism Ec:3.5.1.1 Ec:3.5.1.38, encoded by 457401.3.peg.2580 or 457401.3.peg.289.
- L-aspartate(1-) + ATP + Ammonium -> AMP + L-asparagine + proton + Diphosphate in the cytosol. asparagine synthetase (EC 6.3.1.1, 6.3.5.4), encoded by 457401.3.peg.3941.
- L-aspartate(1-) -> Fumarate + Ammonium in the cytosol. L-aspartase (EC 4.3.1.1), encoded by 457401.3.peg.3291 or 457401.3.peg.3506 or 457401.3.peg.3789 or 457401.3.peg.4454.
- 2-Oxoglutarate + L-aspartate(1-) <-> L-glutamate(1-) + Oxaloacetate in the cytosol. Aspartate Transaminase (EC 2.6.1.1), encoded by 457401.3.peg.1269 or 457401.3.peg.2556 or 457401.3.peg.4649.

Genes: 457401.3.peg.2290, 457401.3.peg.3595, 457401.3.peg.1021, 457401.3.peg.3326, 457401.3.peg.1059, 457401.3.peg.4433, 457401.3.peg.3014, 457401.3.peg.1845, 457401.3.peg.3941, 457401.3.peg.3291, 457401.3.peg.3506, 457401.3.peg.3789, 457401.3.peg.4454, 457401.3.peg.1269, 457401.3.peg.2556, 457401.3.peg.4649, 457401.3.peg.1022, 457401.3.peg.2580, 457401.3.peg.289